Organism: Saccharomyces cerevisiae S288C
Source: YMDB

Reactions of these enzymes among the pathway's metabolites:
1. PA(12:0/14:0) + Hydrogen Ion + Cytidine triphosphate => Pyrophosphate + CDP-DG(12:0/14:0); enzyme: Phosphatidate cytidylyltransferase (CDS1), Phosphatidate cytidylyltransferase, mitochondrial (TAM41)
2. CDP-DG(12:0/14:0) + Glycerol 3-phosphate => PGP(16:0/16:0) + Hydrogen Ion + Cytidine monophosphate; enzyme: CDP-diacylglycerol--glycerol-3-phosphate 3-phosphatidyltransferase (PGS1)
3. PGP(16:0/16:0) + water => phosphate + PG(16:0/16:0); enzyme: Phosphatidylglycerophosphatase GEP4, mitochondrial (GEP4)
4. PG(16:0/16:0) + CDP-DG(16:1(11Z)/30:0) => Cytidine monophosphate + Hydrogen Ion + CL(12:0/14:0/16:1(11Z)/30:0); enzyme: Cardiolipin synthase (CRD1)
5. CL(12:0/14:0/16:1(11Z)/30:0) => 1-MLCL(0:0/16:0/16:0/16:0); enzyme: Cld1p (N1P9W4)
6. 2-MLCL(16:0/16:0/16:0/0:0) => CL(12:0/14:0/16:1(11Z)/30:0); enzyme: Taz1p (N1NWI7)

Proteins:
Probable 1-acyl-sn-glycerol-3-phosphate acyltransferase (SLC1, YDL052C, P33333); Glycerol-3-phosphate O-acyltransferase 1 (GPT1, YBL011W, P32784); Glycerol-3-phosphate O-acyltransferase 2 (GPT2, YKR067W, P36148); Lysophospholipid acyltransferase (ALE1, YOR175C, Q08548); CDP-diacylglycerol--glycerol-3-phosphate 3-phosphatidyltransferase (PGS1, YCL004W, P25578); Phosphatidate cytidylyltransferase (CDS1, YBR029C, P38221); Cardiolipin synthase (CRD1, YDL142C, Q07560); Lipase 5 (TGL5, YOR081C, Q12043); Lipase 4 (TGL4, YKR089C, P36165); Phosphatidylglycerophosphatase GEP4, mitochondrial (GEP4, YHR100C, P38812); Taz1p (N1NWI7); Cld1p (N1P9W4); Mitochondrial distribution and morphology protein 35 (MDM35, YKL053C-A, O60200); Mitochondrial distribution and morphology protein 10 (MDM10, YAL010C, P18409); Maintenance of mitochondrial morphology protein 1 (MMM1, YLL006W, P41800); Mitochondrial distribution and morphology protein 34 (MDM34, YGL219C, P53083); Phosphatidate cytidylyltransferase, mitochondrial (TAM41, YGR046W, P53230); Protein UPS1, mitochondrial (UPS1, YLR193C, Q05776); Lysophosphatidic acid:oleoyl-CoA acyltransferase 1 (LOA1, YPR139C, Q06508); Mitochondrial distribution and morphology protein 12 (MDM12, YOL009C, Q92328)

Metabolites:
Coenzyme A; Glycerol 3-phosphate; Pyrophosphate; LPA(16:0/0:0); Cytidine triphosphate; Palmityl-CoA; Dihydroxyacetone phosphate; Cytidine monophosphate; NADPH; NADP; hexadec-2-enoyl-CoA; palmitoyl-CoA; hydron; water; phosphate; PA(16:0/16:1(9Z)); CL(12:0/14:0/16:1(11Z)/30:0); 1-MLCL(0:0/16:0/16:0/16:0); 2-MLCL(16:0/16:0/16:0/0:0); CDP-DG(12:0/14:0); CDP-DG(16:1(11Z)/30:0); PA(12:0/14:0); PGP(16:0/16:0); PG(16:0/16:0); Glycerone phosphate

Pathway: Cardiolipin Biosynthesis CL(12:0/14:0/16:1(11Z)/30:0) (PW006232)